Lactobacillus salivarius UCC118 (Tjmoutinho/Lactobacillus): Lysine biosynthesis
Organism: Ligilactobacillus salivarius UCC118
7 reactions and 4 genes.
The model file names no subsystems; reactions are grouped by the subsystem or pathway that their identifiers have in BiGG, VMH, KEGG or MetaCyc, so a group may be only a fragment of its pathway.

1. N6-Acetyl-LL-2,6-diaminoheptanedioate amidohydrolase (rxn01972_c), EC 3.5.1.47
   H2O + N-acetyl-LL-2,6-diaminopimelate ⇌ Acetate + LL-2,6-Diaminopimelate  (cytosol)
   Genes: 362948_._14_._peg_._545

2. LL-2,6-Diaminoheptanedioate 2-epimerase (rxn01974_c), EC 5.1.1.7
   LL-2,6-Diaminopimelate ⇌ meso-2,6-Diaminopimelate  (cytosol)
   Genes: 362948_._14_._peg_._931

3. meso-2,6-diaminoheptanedioate carboxy-lyase (L-lysine-forming) (rxn00313_c), EC 4.1.1.20
   H+ + meso-2,6-Diaminopimelate ⇌ CO2 + L-Lysine  (cytosol)
   Genes: 362948_._14_._peg_._1078

4. UDP-N-acetylmuramoyl-L-alanyl-D-glutamate:(L)-meso-2,6-diaminoheptanedioate gamma-ligase (ADP-forming) (rxn02011_c), EC 6.3.2.13
   ATP + meso-2,6-Diaminopimelate + UDP-N-acetylmuramoyl-L-alanyl-D-glutamate → ADP + Phosphate + H+ + UDP-N-acetylmuramoyl-L-alanyl-D-gamma-glutamyl-meso-2-6-diaminopimelate  (cytosol)

5. UDP-N-acetylmuramoyl-L-alanyl-D-glutamyl-meso-2,6-diaminoheptanedioate:D-alanyl-D-alanine ligase(ADP-forming) (rxn03164_c), EC 6.3.2.10, 6.3.2.15
   ATP + Ala-Ala + UDP-N-acetylmuramoyl-L-alanyl-D-gamma-glutamyl-meso-2-6-diaminopimelate → ADP + Phosphate + H+ + UDP-N-acetylmuramoyl-L-alanyl-D-glutamyl-6-carboxy-L-lysyl-D-alanyl- D-alanine  (cytosol)

6. rxn03012 (rxn03012_c), EC 3.5.99.-
   L-2-Amino-6-oxopimelate → H2O + H+ + tetrahydrodipicolinate  (cytosol)

7. Acetyl-CoA:L-2,3,4,5-tetrahydrodipicolinate N2-acetyltransferase (rxn03030_c), EC 2.3.1.89
   H2O + Acetyl-CoA + tetrahydrodipicolinate ⇌ CoA + L-2-Acetamido-6-oxopimelate  (cytosol)
   Genes: 362948_._14_._peg_._544

Genes: 362948_._14_._peg_._544, 362948_._14_._peg_._931, 362948_._14_._peg_._545, 362948_._14_._peg_._1078